1475-2859-12-118-s6 (pvilaca/metabolicmodels): Nicotinate and Nicotinamide Metabolism
Organism: an organism or community that the file does not name
3 reactions and 4 genes.

1. NAPRTase, EC 2.4.2.11
   H+ + Nicotinate + 5-Phospho-alpha-D-ribose 1-diphosphate → Nicotinate D-ribonucleotide + Diphosphate  (cytosol)
   Genes: CLJU_c13430

2. nicotinate-nucleotide adenylyltransferase
   ATP + H+ + Nicotinate D-ribonucleotide → Deamino-NAD+ + Diphosphate  (cytosol)
   Genes: CLJU_c07400

3. nicotinate-nucleotide diphosphorylase (carboxylating), EC 2.4.2.19
   2 H+ + 5-Phospho-alpha-D-ribose 1-diphosphate + Quinolinate → CO2 + Nicotinate D-ribonucleotide + Diphosphate  (cytosol)
   Genes: CLJU_c24410 or CLJU_c38070